One subsystem of AGORA2 Escherichia coli KTE219, a genome-scale metabolic model of Escherichia coli KTE219, version 2.01: 4 reactions and 2 genes.

reaction | equation | compartment | EC | gene rule | PMID
Coniferyl aldehyde:NADP oxidoreductase | Coniferaldehyde + H2O + NADP+ <=> Ferulate + 2 H+ + NADPH | cytosol | - | A17C_RS18460 or WP_000173201.1 | -
Coniferyl aldehyde:NAD oxidoreductase | Coniferaldehyde + H2O + NAD+ <=> Ferulate + 2 H+ + NADH | cytosol | - | A17C_RS18460 or WP_000173201.1 | -
sinapoyl aldehyde:NADP oxidoreductase | H2O + NADP+ + Sinapaldehyde <=> 2 H+ + NADPH + Sinapate | cytosol | - | WP_000173201.1 or A17C_RS18460 | -
sinapoyl aldehyde:NAD oxidoreductase | H2O + NAD+ + Sinapaldehyde <=> 2 H+ + NADH + Sinapate | cytosol | - | A17C_RS18460 or WP_000173201.1 | -

Subsystem: Phenylpropanoid biosynthesis